One subsystem of Bacteroides thetaiotaomicron VPI-5482 (ModelSEED/ProjectNotebooks), a genome-scale metabolic model of Bacteroides thetaiotaomicron: 4 reactions and 2 genes.
The model file names no subsystems; reactions are grouped by the subsystem or pathway that their identifiers have in BiGG, VMH, KEGG or MetaCyc, so a group may be only a fragment of its pathway.

1. carboxyspermidine:NADP+ oxidoreductase, EC 1.5.1.43
   Putrescine + L-Aspartate4-semialdehyde + NADPH <=> NADP + H2O + Carboxyspermidine  (cytosol)

2. carboxyspermidine decarboxylase, EC 4.1.1, 4.1.1.96
   Carboxyspermidine + 2 H+ <=> Spermidine + CO2  (cytosol)
   Genes: BT_0674

3. Pyridoxine biosynthesis glutamine amidotransferase
   L-Glutamine + Glyceraldehyde3-phosphate + D-Ribulose5-phosphate <=> L-Glutamate + 3 H2O + H+ + Phosphate + Pyridoxal phosphate  (cytosol)

4. puta3, EC 1.2.1.88, 1.5.1.12
   L-Glutamate5-semialdehyde + NAD + H2O <=> L-Glutamate + NADH + 2 H+  (cytosol)
   Genes: BT_3115

Genes: BT_0674, BT_3115

Subsystem: Amino Acid Metabolism